AGORA2 Escherichia coli 3 3884: Tetrahydrobiopterin metabolism
Organism: Escherichia coli 3 3884
3 reactions and 2 genes.

1. 6, 7-Dihydropteridine Reductase, EC 1.5.1.34
   6,7-dihydrobiopterin + proton + Nicotinamide adenine dinucleotide - reduced => Nicotinamide adenine dinucleotide + 5,6,7,8-tetrahydrobiopterin  (cytosol)
   Genes: EC33884_RS10250

2. GTP Cyclohydrolase I, EC 3.5.4.16
   GTP + Water => 7,8-dihydroneopterin 3-triphosphate(4-) + Formate + proton  (cytosol)
   Genes: 869689.4.3398_1.peg

3. NADPH:6, 7-Dihydropteridine Oxidoreductase Ec:1.5.1.34
   6,7-dihydrobiopterin + proton + Nicotinamide adenine dinucleotide phosphate - reduced => Nicotinamide adenine dinucleotide phosphate + 5,6,7,8-tetrahydrobiopterin  (cytosol)
   Genes: EC33884_RS10250